Energy Metabolism in Rhizobium leguminosarum bv trifolii WSM1689
Subsystem of EMBL GEMs Rhizobium leguminosarum bv trifolii WSM1689, a genome-scale metabolic model of Rhizobium leguminosarum bv trifolii WSM1689. It holds 3 reactions and 3 genes.
The model file names no subsystems; reactions are grouped by the subsystem or pathway that their identifiers have in BiGG, VMH, KEGG or MetaCyc, so a group may be only a fragment of its pathway.

1. Quinon:iron(III) oxidoreductase
   2 Fe3+ [extracellular space] + Ubiquinol [cytosol] → 2 Fe2+ [extracellular space] + 2 H+ [extracellular space] + Ubiquinone [cytosol]

2. NAD:FAD oxidoreductase
   Flavin adenine dinucleotide reduced + 2 Nicotinamide adenine dinucleotide + Ferredoxin (reduced form 4:2) ⇌ Flavin adenine dinucleotide oxidized + 2 Nicotinamide adenine dinucleotide - reduced + Ferredoxin (oxidized form 4:2)  (cytosol)
   Genes: WP_025397931.1 and WP_025397932.1

3. Succinate dehydrogenase cytochrome b
   Flavin adenine dinucleotide reduced + Ubiquinone → Flavin adenine dinucleotide oxidized + Ubiquinol  (cytosol)
   Genes: WP_025394169.1

Genes: WP_025397931.1, WP_025397932.1, WP_025394169.1